A KEGG organism pathway
Organism: Salmonella enterica subsp. enterica serovar Gallinarum 287/91 (Prokaryotes > Bacteria > Enterobacteria > Salmonella)
Derived from the reference map by orthology, which does not show that the pathway is active here.

[Reactions]
Benzoyl phosphate => Benzoate. Benzoyl phosphate + H2O <=> Benzoate + Orthophosphate (R01421, EC 3.6.1.7). Catalysed by acylphosphatase: yccX (SG0973).
Phenol => 4-Hydroxybenzoate. 4-Hydroxybenzoate <=> Phenol + CO2 (R01238, EC 4.1.1.61). Catalysed by vanillate/4-hydroxybenzoate decarboxylase subunit C: SG2825; flavin prenyltransferase: ubiX (SG2385), SG2824; vanillate/4-hydroxybenzoate decarboxylase subunit D: SG2826.
3-Hydroxy-5-oxohexanoate => 3-Hydroxy-5-oxohexanoyl-CoA. 3-Hydroxy-5-oxohexanoate + Acetyl-CoA <=> 3-Hydroxy-5-oxohexanoyl-CoA + Acetate (R07832, EC 2.8.3.8). Catalysed by acetate CoA-transferase: ydiF (SG1759).

Name of this pathway: Aminobenzoate degradation - Salmonella enterica subsp. enterica serovar Gallinarum 287/91
KEGG pathway seg00627
Class: Metabolism > Xenobiotics biodegradation and metabolism
